SRR9275185.asm1 (Gibbons-Lab/2021_microbiome_course_data): Threonine and Lysine Metabolism
Organism: an organism or community that the file does not name
16 reactions and 19 genes.
The model file names no subsystems; reactions are grouped by the subsystem or pathway that their identifiers have in BiGG, VMH, KEGG or MetaCyc, so a group may be only a fragment of its pathway.

1. Aspartate kinase, EC 2.7.2.4
   L-Aspartate + ATP ⇌ 4-Phospho-L-aspartate + ADP  (cytosol)
   Genes: k141_27_141 or k141_54_29

2. Aspartate-semialdehyde dehydrogenase, EC 1.2.1.11
   L-Aspartate 4-semialdehyde + NADP+ + Phosphate ⇌ 4-Phospho-L-aspartate + H+ + NADPH  (cytosol)
   Genes: k141_27_139

3. L-allo-threonine dehydrogenase, EC 1.1.1.381
   L-Allo-threonine + NADP+ ⇌ L-2-Amino-3-oxobutanoate + H+ + NADPH  (cytosol)

4. Homoserine dehydrogenase (NADPH), EC 1.1.1.3
   L-Homoserine + NADP+ ⇌ L-Aspartate 4-semialdehyde + H+ + NADPH  (cytosol)
   Genes: k141_11_28 or k141_27_141

5. Dihydrodipicolinate synthase
   L-Aspartate 4-semialdehyde + Pyruvate → 2,3-Dihydrodipicolinate + 2 H2O + H+  (cytosol)
   Genes: k141_37_17

6. Dihydrodipicolinate reductase (NADPH), EC 1.3.1.26
   2,3-Dihydrodipicolinate + H+ + NADPH → NADP+ + 2,3,4,5-Tetrahydrodipicolinate  (cytosol)
   Genes: k141_37_16

7. Tetrahydrodipicolinate succinylase, EC 2.3.1.117
   H2O + Succinyl-CoA + 2,3,4,5-Tetrahydrodipicolinate → CoA + N-Succinyl-2-L-amino-6-oxoheptanedioate  (cytosol)
   Genes: k141_46_8

8. Succinyldiaminopimelate transaminase, EC 2.6.1.17
   2-Oxoglutarate + N-Succinyl-LL-2,6-diaminoheptanedioate ⇌ L-Glutamate + N-Succinyl-2-L-amino-6-oxoheptanedioate  (cytosol)
   Genes: k141_34_30 or k141_39_103 or k141_3_25 or k141_55_179

9. Homoserine kinase, EC 2.7.1.39
   ATP + L-Homoserine → ADP + H+ + O-Phospho-L-homoserine  (cytosol)
   Genes: k141_11_29

10. Threonine synthase, EC 4.2.3.1
   H2O + O-Phospho-L-homoserine → Phosphate + L-Threonine  (cytosol)
   Genes: k141_39_76

11. Threonine aldolase, EC 4.1.2.48, 4.1.2.5
   L-Threonine → Acetaldehyde + Glycine  (cytosol)
   Genes: k141_39_146 or k141_39_75

12. Succinyl-diaminopimelate desuccinylase, EC 3.5.1.18
   H2O + N-Succinyl-LL-2,6-diaminoheptanedioate → LL-2,6-Diaminoheptanedioate + Succinate  (cytosol)
   Genes: k141_11_34

13. Diaminopimelate epimerase, EC 5.1.1.7
   LL-2,6-Diaminoheptanedioate ⇌ Meso-2,6-Diaminoheptanedioate  (cytosol)
   Genes: k141_24_117

14. Diaminopimelate decarboxylase, EC 4.1.1.20
   Meso-2,6-Diaminoheptanedioate + H+ → CO2 + L-Lysine  (cytosol)
   Genes: k141_11_27

15. Lysine decarboxylase, EC 4.1.1.18
   H+ + L-Lysine → 1,5-Diaminopentane + CO2  (cytosol)
   Genes: k141_1_1

16. L-allo-Threonine Aldolase
   L-Allo-threonine → Acetaldehyde + Glycine  (cytosol)
   Genes: k141_39_75

Genes: k141_27_139, k141_27_141, k141_54_29, k141_11_27, k141_24_117, k141_37_16, k141_37_17, k141_11_28, k141_11_29, k141_1_1, k141_11_34, k141_34_30, k141_39_103, k141_3_25, k141_55_179, k141_46_8, k141_39_146, k141_39_75, k141_39_76